Nucleotide interconversion in Salmonella enterica subsp enterica serovar Agona str 38 O 03
Subsystem of AGORA2 Salmonella enterica subsp enterica serovar Agona str 38 O 03, a genome-scale metabolic model of Salmonella enterica subsp enterica serovar Agona str 38 O 03, version 2.01. It holds 84 reactions and 67 genes.

1. 2,3-Cyclic UMP 3-nucleotidohydrolase, EC 3.1.4.16
   2,3-cyclic UMP(1-) + Water → 3-UMP(2-) + proton  (cytosol)
   Genes: WP_000589380.1 or SA38_RS11775

2. 2,3-Cyclic CMP 3-nucleotidohydrolase, EC 3.1.4.16
   2,3-Cyclic CMP + Water → 3-cmp + proton  (cytosol)
   Genes: SA38_RS11775 or WP_000589380.1

3. 2,3-Cyclic AMP 3-nucleotidohydrolase, EC 3.1.4.16
   2,3-Cyclic AMP + Water → 3-AMP(2-) + proton  (cytosol)
   Genes: WP_000589380.1 or SA38_RS11775

4. 2,3-Cyclic GMP 3-nucleotidohydrolase, EC 3.1.4.16
   2,3-Cyclic GMP + Water → 3-GMP + proton  (cytosol)
   Genes: WP_000589380.1 or SA38_RS11775

5. Adenylate Kinase, EC 2.7.4.3
   AMP + ATP ⇌ 2 ADP  (cytosol)
   Genes: 1265621.3.2787_17.peg

6. adenylate kinase (Inorganic triphosphate), EC 2.7.4.3
   AMP + triphosphate(5-) ⇌ ADP + Diphosphate  (cytosol)
   Genes: SA38_RS19590 or WP_001220237.1

7. Adentylate Kinase (GTP), EC 2.7.4.10, 2.7.4.4
   AMP + GTP ⇌ ADP + GDP  (cytosol)
   Genes: 1265621.3.2787_17.peg

8. Adenylate Cyclase, EC 4.6.1.1
   ATP → 3,5-cyclic AMP(1-) + Diphosphate  (cytosol)
   Genes: (SA38_RS12930 or WP_000281716.1 or SA38_RS21385) or (SA38_RS21385 or WP_000281716.1 or SA38_RS12930)

9. 3, 5-Cyclic-Nucleotide Phosphodiesterase, EC 3.1.4.17, 3.1.4.53
   3,5-cyclic AMP(1-) + Water → AMP + proton  (cytosol)
   Genes: SA38_RS25075

10. ADPribose Diphosphatase, EC 3.6.1.13
   ADPribose + Water → AMP + 2 proton + alpha-D-Ribose 5-phosphate  (cytosol)
   Genes: SA38_RS25085

11. AMP nucleosidase, EC 3.2.2.4
   AMP + Water → Adenine + alpha-D-Ribose 5-phosphate  (cytosol)
   Genes: WP_000428200.1 or SA38_RS10080

12. Purine-Nucleoside Phosphorylase (Adenosine), EC 2.4.2.1
   Adenosine + hydrogenphosphate ⇌ Adenine + alpha-D-Ribose 1-phosphate  (cytosol)
   Genes: SA38_RS23370 or SA38_RS25150 or (WP_001119748.1 or WP_000224864.1)

13. Purine-Nucleoside Phosphorylase (Xanthosine), EC 2.4.2.-, 2.4.2.1
   hydrogenphosphate + xanthosine ⇌ alpha-D-Ribose 1-phosphate + Xanthine  (cytosol)
   Genes: SA38_RS23370 or SA38_RS25150 or (WP_001119748.1 or WP_000224864.1)

14. Ap4A hydrolase, EC 3.6.1.41
   P(1),P(4)-bis(5-adenosyl) tetraphosphate(4-) + Water → 2 ADP + 2 proton  (cytosol)
   Genes: SA38_RS10250

15. 3, 5-Bisphosphate Nucleotidase, EC 3.1.3.7, 3.1.3.97
   Water + adenosine 3,5-bismonophosphate(4-) → AMP + hydrogenphosphate  (cytosol)
   Genes: SA38_RS11770 or WP_001241923.1

16. 3,5-Cyclic-nucleotide 5-nucleotidohydrolase
   3,5-Cyclic nucleotide + Water ⇌ Nucleoside 5-phosphate  (cytosol)
   Genes: SA38_RS25075

17. ATPcytidine 5-Phosphotransferase, EC 2.7.1.213, 2.7.1.48
   ATP + Cytidine → ADP + CMP + proton  (cytosol)
   Genes: SA38_RS21780 or WP_000132082.1 or (WP_000806795.1 or SA38_RS09370)

18. cytidine kinase (GTP), EC 2.7.1.213, 2.7.1.48
   Cytidine + GTP → CMP + GDP + proton  (cytosol)
   Genes: SA38_RS21780 or WP_000132082.1 or (SA38_RS09370 or WP_000806795.1)

19. Cytidylate Kinase (CMP), EC 2.7.4.14, 2.7.4.25
   ATP + CMP ⇌ ADP + CDP  (cytosol)
   Genes: WP_000125007.1 or SA38_RS14340

20. adenylate kinase (CTP)
   AMP + CTP ⇌ ADP + CDP  (cytosol)
   Genes: 1265621.3.2787_17.peg

21. Nucleoside-Diphosphate Kinase (ATP:CDP), EC 2.7.4.6
   ATP + CDP ⇌ ADP + CTP  (cytosol)
   Genes: SA38_RS10720 or WP_000963846.1

22. dCTP deaminase, EC 3.5.4.13
   CTP + Water + proton → Ammonium + UTP  (cytosol)
   Genes: SA38_RS21785 or WP_001234783.1

23. CTP Synthase (NH3), EC 6.3.4.2
   ATP + Ammonium + UTP → ADP + CTP + 2 proton + hydrogenphosphate  (cytosol)
   Genes: SA38_RS27775 or (WP_000207646.1 or SA38_RS12525)

24. ribonucleoside-triphosphate reductase (CTP), EC 1.17.4.2
   CTP + Reduced thioredoxin → dCTP + Water + Oxidized thioredoxin  (cytosol)
   Genes: SA38_RS21045

25. adenylate kinase (dCTP)
   AMP + dCTP ⇌ ADP + dCDP  (cytosol)
   Genes: 1265621.3.2787_17.peg

26. Cytidylate Kinase (dCMP), EC 2.7.4.13, 2.7.4.14, 2.7.4.25
   ATP + dCMP ⇌ ADP + dCDP  (cytosol)
   Genes: WP_000125007.1 or SA38_RS14340

27. Nucleoside-Diphosphate Kinase (ATP:dCDP), EC 2.7.4.6
   ATP + dCDP ⇌ ADP + dCTP  (cytosol)
   Genes: SA38_RS10720 or WP_000963846.1

28. dCTP deaminase, EC 3.5.4.13
   dCTP + Water + proton → dUTP + Ammonium  (cytosol)
   Genes: SA38_RS21785 or WP_001234783.1

29. adenylate kinase (dUTP)
   AMP + dUTP ⇌ ADP + dUDP  (cytosol)
   Genes: 1265621.3.2787_17.peg

30. Nucleoside-Diphosphate Kinase (ATP:dUDP), EC 2.7.4.6
   ATP + dUDP ⇌ ADP + dUTP  (cytosol)
   Genes: SA38_RS10720 or WP_000963846.1

31. ATP:dUMP Phosphotransferase, EC 3.2.1.18
   ATP + dUMP ⇌ ADP + dUDP  (cytosol)
   Genes: WP_000046966.1 or SA38_RS28300

32. UTPcytidine 5-phosphotransferase, EC 2.7.1.48
   Cytidine + UTP → CMP + proton + UDP  (cytosol)
   Genes: SA38_RS21780 or WP_000132082.1 or (SA38_RS09370 or WP_000806795.1)

33. Nucleoside-Diphosphate Kinase (ATP:UDP), EC 2.7.4.6
   ATP + UDP ⇌ ADP + UTP  (cytosol)
   Genes: 1265621.3.831_16.peg

34. ribonucleoside-triphosphate reductase (UTP), EC 1.17.4.2
   Reduced thioredoxin + UTP → dUTP + Water + Oxidized thioredoxin  (cytosol)
   Genes: SA38_RS21045

35. Uridine triphosphate:AMP phosphotransferase, EC 2.7.4.10
   AMP + UTP ⇌ ADP + UDP  (cytosol)
   Genes: 1265621.3.2787_17.peg

36. Ribonucleoside-Diphosphate Reductase (CDP), EC 1.17.4.1
   CDP + Reduced thioredoxin → dCDP + Water + Oxidized thioredoxin  (cytosol)
   Genes: SA38_RS08465 or (SA38_RS07695 and SA38_RS07700 and unknown gene) or SA38_RS08460

37. Deoxyguanylate Kinase (dGMP:ATP), EC 2.7.4.12, 2.7.4.13, 2.7.4.8
   ATP + dGMP ⇌ ADP + dGDP  (cytosol)
   Genes: (SA38_RS28300 or WP_000046966.1) or (WP_000046966.1 or SA38_RS28300)

38. adenylate kinase (dGTP)
   AMP + dGTP ⇌ ADP + dGDP  (cytosol)
   Genes: 1265621.3.2787_17.peg

39. Nucleoside-Diphosphate Kinase (ATP:dGDP), EC 2.7.4.6
   ATP + dGDP ⇌ ADP + dGTP  (cytosol)
   Genes: SA38_RS10720 or WP_000963846.1

40. Deoxyuridine Kinase (ATP:Deoxyuridine), EC 2.7.1.145, 2.7.1.21
   ATP + Deoxyuridine → ADP + dUMP + proton  (cytosol)
   Genes: (WP_000068097.1 or SA38_RS19895) or WP_001173663.1

41. Thymidylate Synthase, EC 2.1.1.45
   dUMP + 5,10-Methylenetetrahydrofolate → 7,8-Dihydrofolate + dTMP  (cytosol)
   Genes: 1265621.3.530_20.peg

42. DTMP Kinase, EC 2.7.4.12, 2.7.4.13, 2.7.4.9
   ATP + dTMP → ADP + dTDP  (cytosol)
   Genes: WP_000535396.1 or SA38_RS17680

43. adenylate kinase (dTTP)
   AMP + dTTP ⇌ ADP + dTDP  (cytosol)
   Genes: 1265621.3.2787_17.peg

44. Nucleoside-Diphosphate Kinase (ATP:dTDP), EC 2.7.4.6
   ATP + dTDP ⇌ ADP + dTTP  (cytosol)
   Genes: SA38_RS10720 or WP_000963846.1

45. Deoxyuridine Phosphorylase, EC 2.4.2.1, 2.4.2.2, 2.4.2.3, 2.4.2.4
   Deoxyuridine + hydrogenphosphate ⇌ 2-Deoxy-D-ribose 1-phosphate + uracil  (cytosol)
   Genes: SA38_RS23370 or (WP_001119748.1 or WP_000224864.1)

46. guanosine-5-triphosphate,3-diphosphate diphosphatase, EC 3.6.1.40
   Guanosine 3-diphosphate 5-triphosphate + Water → proton + hydrogenphosphate + Guanosine 3,5-bis(diphosphate)  (cytosol)
   Genes: SA38_RS21280 or WP_001089447.1

47. guanosine-3,5-bis(diphosphate) 3-diphosphatase, EC 3.1.7.2
   Water + Guanosine 3,5-bis(diphosphate) → GDP + Diphosphate  (cytosol)
   Genes: SA38_RS09270 or SA38_RS28310

48. Inosine hydrolase, EC 3.2.2.8
   Water + Inosine → Hypoxanthine + D-ribose  (cytosol)
   Genes: SA38_RS23760

49. Nucleoside-Diphosphate Kinase (ATP:GDP), EC 2.7.4.6
   ATP + GDP ⇌ ADP + GTP  (cytosol)
   Genes: SA38_RS10720 or WP_000963846.1

50. Nucleoside-Diphosphate Kinase (ATP:DIDP), EC 2.7.4.6
   ATP + dIDP ⇌ ADP + dITP(4-)  (cytosol)
   Genes: WP_000963846.1

51. ATP:nucleoside-phosphate phosphotransferase
   ATP + Nucleoside phosphate ⇌ ADP + Nucleoside diphosphate  (cytosol)
   Genes: SA38_RS28300 or WP_000046966.1

52. 5-Nucleotidase (dAMP), EC 3.1.3.5, 3.1.3.89
   dAMP(2-) + Water → 2-deoxyadenosine + hydrogenphosphate  (cytosol)
   Genes: SA38_RS23675 or SA38_RS19620 or SA38_RS22895

53. Deoxyadenosine Deaminase, EC 3.5.4.4
   2-deoxyadenosine + Water + proton → Deoxyinosine + Ammonium  (cytosol)
   Genes: WP_000565565.1 or SA38_RS18040

54. 5-Nucleotidase (AMP), EC 3.1.3.5
   AMP + Water → Adenosine + hydrogenphosphate  (cytosol)
   Genes: SA38_RS19620 or SA38_RS22895 or SA38_RS23675

55. Adenosine Kinase, EC 2.7.1.20, 2.7.1.74
   Adenosine + ATP → ADP + AMP + proton  (cytosol)
   Genes: WP_001270913.1 or SA38_RS10515

56. 5-Nucleotidase (dGMP), EC 3.1.3.5, 3.1.3.89
   dGMP + Water → Deoxyguanosine + hydrogenphosphate  (cytosol)
   Genes: SA38_RS23675 or SA38_RS22895 or SA38_RS19620

57. 3, 5-Cyclic-Nucleotide Phosphodiesterase, EC 3.1.4.17, 3.1.4.35
   3,5-cyclic GMP(1-) + Water → GMP + proton  (cytosol)
   Genes: SA38_RS25075

58. Guanylate Kinase (GMP:ATP), EC 2.7.4.8
   ATP + GMP ⇌ ADP + GDP  (cytosol)
   Genes: (WP_000046966.1 or SA38_RS28300) or (SA38_RS28300 or WP_000046966.1)

59. guanylate kinase (GMPdATP), EC 2.7.4.8
   dATP + GMP ⇌ dADP + GDP  (cytosol)
   Genes: WP_000046966.1 or SA38_RS28300

60. adenylate kinase (dATP)
   AMP + dATP ⇌ ADP + dADP  (cytosol)
   Genes: 1265621.3.2787_17.peg

61. Nucleoside-Diphosphate Kinase (ATP:dADP), EC 2.7.4.6
   ATP + dADP ⇌ ADP + dATP  (cytosol)
   Genes: SA38_RS10720 or WP_000963846.1

62. ATP:AMP Phosphotransferase Ec:2.7.4.11
   ATP + dAMP(2-) ⇌ ADP + dADP  (cytosol)
   Genes: WP_001220237.1 or SA38_RS19590

63. GMP Reductase, EC 1.7.1.7
   GMP + 2 proton + Nicotinamide adenine dinucleotide phosphate - reduced → IMP + Nicotinamide adenine dinucleotide phosphate + Ammonium  (cytosol)
   Genes: 1265621.3.781.peg

64. Adenylosuccinate Synthase, EC 6.3.4.4
   L-aspartate + GTP + IMP → N6-(1,2-Dicarboxyethyl)-AMP + GDP + 2 proton + hydrogenphosphate  (cytosol)
   Genes: 1265621.3.1096.peg

65. IMP Dehydrogenase, EC 1.1.1.205
   Water + IMP + Nicotinamide adenine dinucleotide → proton + Nicotinamide adenine dinucleotide - reduced + Xanthosine 5-phosphate  (cytosol)
   Genes: 1265621.3.811_19.peg

66. GMP Synthase, EC 6.3.5.2
   ATP + L-glutamine + Water + Xanthosine 5-phosphate → AMP + L-glutamate + GMP + 2 proton + Diphosphate  (cytosol)
   Genes: 1265621.3.812_17.peg

67. 5-Nucleotidase (GMP), EC 3.1.3.5
   GMP + Water → Guanosine + hydrogenphosphate  (cytosol)
   Genes: SA38_RS19620 or SA38_RS22895 or SA38_RS23675

68. Guanosine ribohydrolase, EC 3.2.2.1
   Guanosine + Water → Guanine + D-ribose  (cytosol)
   Genes: SA38_RS23760

69. guanosine kinase, EC 2.7.1.73
   ATP + Guanosine → ADP + GMP + proton  (cytosol)
   Genes: SA38_RS19605

70. Guanosine Aminohydrolase, EC 3.5.4.15
   Guanosine + Water + proton ⇌ Ammonium + xanthosine  (cytosol)
   Genes: SA38_RS21995

71. Xanthosine hydrolase, EC 3.2.2.8
   Water + xanthosine → D-ribose + Xanthine  (cytosol)
   Genes: SA38_RS23760

72. 5-Nucleotidase (XMP), EC 3.1.3.5
   Water + Xanthosine 5-phosphate → hydrogenphosphate + xanthosine  (cytosol)
   Genes: SA38_RS19620 or SA38_RS22895 or SA38_RS23675

73. Ribonucleoside-Diphosphate Reductase (ADP), EC 1.17.4.1
   ADP + Reduced thioredoxin → dADP + Water + Oxidized thioredoxin  (cytosol)
   Genes: SA38_RS08465 or (SA38_RS07700 and unknown gene and SA38_RS07695) or SA38_RS08460

74. Ribonucleoside-Diphosphate Reductase (GDP), EC 1.17.4.1
   GDP + Reduced thioredoxin → dGDP + Water + Oxidized thioredoxin  (cytosol)
   Genes: SA38_RS08465 or (SA38_RS07695 and unknown gene and SA38_RS07700) or SA38_RS08460

75. Ribonucleoside-Diphosphate Reductase (UDP), EC 1.17.4.1
   Reduced thioredoxin + UDP → dUDP + Water + Oxidized thioredoxin  (cytosol)
   Genes: SA38_RS08465 or (SA38_RS07700 and unknown gene and SA38_RS07695) or SA38_RS08460

76. ribonucleoside-triphosphate reductase (ATP), EC 1.17.4.2
   ATP + Reduced thioredoxin → dATP + Water + Oxidized thioredoxin  (cytosol)
   Genes: SA38_RS21045

77. ribonucleoside-triphosphate reductase (GTP), EC 1.17.4.2
   GTP + Reduced thioredoxin → dGTP + Water + Oxidized thioredoxin  (cytosol)
   Genes: SA38_RS21045

78. Sulfate Adenylyltransferase, EC 2.7.7.4
   ATP + proton + sulfate → 5-adenylyl sulfate(2-) + Diphosphate  (cytosol)
   Genes: 1265621.3.4_10.peg or 1265621.3.5_9.peg

79. Adenylyl-Sulfate Kinase, EC 2.7.1.25
   5-adenylyl sulfate(2-) + ATP → ADP + proton + Phosphoadenosine phosphosulfate  (cytosol)
   Genes: 1265621.3.6.peg

80. 3, 5-Bisphosphate Nucleotidase (Paps), EC 3.1.3.7
   Water + Phosphoadenosine phosphosulfate → 5-adenylyl sulfate(2-) + hydrogenphosphate  (cytosol)
   Genes: WP_001241923.1

81. Thymidine Kinase (ATP:Thymidine), EC 2.7.1.145, 2.7.1.21
   ATP + Thymidine → ADP + dTMP + proton  (cytosol)
   Genes: (SA38_RS19895 or WP_000068097.1) or WP_001173663.1

82. UMP Kinase, EC 2.7.4.14, 2.7.4.22, 2.7.4.4
   ATP + UMP ⇌ ADP + UDP  (cytosol)
   Genes: (SA38_RS19590 or WP_001220237.1) or (SA38_RS28300 or WP_000046966.1)

83. ITPcytidine 5-phosphotransferase, EC 2.7.4.14
   Cytidine + ITP(3-) → CMP + proton + IDP(3-)  (cytosol)
   Genes: (WP_000125007.1 or SA38_RS14340) or (WP_000806795.1 or SA38_RS09370)

84. Nucleoside-Diphosphate Kinase (ATP:IDP), EC 2.7.4.6
   ATP + IDP(3-) ⇌ ADP + ITP(3-)  (cytosol)
   Genes: SA38_RS10720 or WP_000963846.1